Path2Models BMID000000141369: Reactions with no subsystem (part 1 of 4)
Organism: Clostridium perfringens (strain SM101 / Type A)
606 reactions and 349 genes.

1. Glycerol hydro-lyase (MNXR14730_i), EC 4.2.1.30
   H2O + lactaldehyde ⇌ alditol  (intracellular)
   Genes: CPR_1004 or CPR_1005 or CPR_1006
   KEGG R01048

2. hydrogen:ferredoxin oxidoreductase (MNXR56779_i), EC 1.12.7.2, 1.12.99.-
   2 H(+) + reduced ferredoxin ⇌ oxidized ferredoxin + H2  (intracellular)
   Genes: CPR_0261 or CPR_0938 or CPR_2341 or MetaCyc_GI76_2596_MONOMER or MetaCyc_GI76_281_MONOMER or MetaCyc_GI76_956_MONOMER or MetaCyc_GI76_2355_MONOMER
   KEGG R00019

3. Ferredoxin:NADP+ oxidoreductase (MNXR2293_i), EC 1.18.1.2
   H(+) + 2 reduced ferredoxin + NADP(+) ⇌ 2 oxidized ferredoxin + NADPH  (intracellular)
   Genes: MetaCyc_GI76_1279_MONOMER
   KEGG R01195

4. plastocyanin:ferredoxin oxidoreductase (light-dependent) (MNXR61180_i), EC 1.97.1.12
   reduced ferredoxin + an oxidized plastocyanin ⇌ oxidized ferredoxin + hnu + a reduced plastocyanin  (intracellular)
   KEGG R09542

5. MNXR26753_i, EC 1.10.3.9
   2 plastoquinol-9 + dioxygen ⇌ 2 plastoquinone-9 + 2 H2O + 4 hnu  (intracellular)

6. Plastoquinol:oxidized-plastocyanin oxidoreductase (MNXR60778_i), EC 1.10.9.1, 1.10.99.1
   2 H(+) + plastoquinol-9 + 2 an oxidized plastocyanin ⇌ 4 H(+) + plastoquinone-9 + 2 a reduced plastocyanin  (intracellular)
   KEGG R08409

7. hydrogen:NAD+, ferredoxin oxidoreductase (MNXR57497_i), EC 1.12.1.4
   5 H(+) + NADH(2-) + 2 reduced ferredoxin ⇌ 2 oxidized ferredoxin + NAD(+) + 2 H2  (intracellular)
   Genes: MetaCyc_GI76_2596_MONOMER
   KEGG R09508

8. L-glutamate:ferredoxin oxidoreductase (deaminating) (MNXR61343_i), EC 1.4.7.1
   3 H(+) + NH4(+) + 2 reduced ferredoxin + 2-oxoglutarate ⇌ 2 oxidized ferredoxin + H2O + L-glutamate  (intracellular)
   Genes: MetaCyc_GI76_2084_MONOMER
   KEGG R10086

9. MNXR37110_i, EC 6.3.2.17
   ATP + an N10-formyl-tetrahydrofolate + L-glutamate ⇌ ADP + an N10-formyl-tetrahydrofolate + phosphate  (intracellular)

10. MNXR22734_i, EC 6.3.4.3
   ADP + an N10-formyl-tetrahydrofolate + phosphate ⇌ a tetrahydrofolate-glutamate + ATP + formate  (intracellular)
   Genes: MetaCyc_GI76_2488_MONOMER

11. R09094 (MNXR55423_i)
   H(+) + formate ⇌ CO(2) + H2  (intracellular)
   Genes: MetaCyc_GI76_1778_MONOMER
   KEGG R09094

12. pyruvate:NAD+ 2-oxidoreductase (CoA-acetylating) (MNXR4132_i), EC 1.2.1.-, 1.2.1.51, 1.2.4.1, 1.8.1.4, 2.3.1.12
   CoA + pyruvate + NAD(+) ⇌ NADH(2-) + CO(2) + acetyl-CoA(4-)  (intracellular)
   Genes: CPR_1169 or MetaCyc_GI76_1002_MONOMER
   KEGG R00209

13. Acetyl-CoA:carbon-dioxide ligase (ADP-forming) (MNXR48676_i), EC 6.4.1.2
   acetyl-CoA(4-) + Carboxybiotin-carboxyl-carrier protein ⇌ malonyl-CoA(5-) + Holo-[carboxylase]  (intracellular)
   Genes: CPR_1140 or CPR_1142 or CPR_1143 or CPR_1144
   KEGG R04386

14. biotin-carboxyl-carrier-protein:carbon-dioxide ligase (ADP-forming) (MNXR48675_i), EC 6.3.4.14
   ATP + bicarbonate + Holo-[carboxylase] ⇌ Carboxybiotin-carboxyl-carrier protein + ADP + phosphate  (intracellular)
   Genes: CPR_1142 or CPR_1140 or CPR_1143 or CPR_1144
   KEGG R04385

15. Tetrahydrosarcinapterin + Acetyl-CoA <=> 5-Methyl-H4SPT + CoA + CO (R10219_i), EC 2.3.1.-
   5,6,7,8-tetrahydrosarcinapterin + acetyl-CoA(4-) ⇌ 5-methyltetrahydrosarcinapterin(4-) + CoA + carbon monoxide(1+)  (intracellular)
   Genes: CPR_1766
   KEGG R10219

16. MNXR24111_i, EC 2.3.1.12
   CoA + a [pyruvate dehydrogenase E2 protein] N6-S-acetyldihydrolipoyl-L-lysine ⇌ a [pyruvate dehydrogenase E2 protein] N6-dihydrolipoyl-L-lysine + acetyl-CoA(4-)  (intracellular)

17. MNXR24110_i, EC 1.8.1.4
   H(+) + NADH(2-) + a [pyruvate dehydrogenase E2 protein] N6-lipoyl-L-lysine ⇌ a [pyruvate dehydrogenase E2 protein] N6-dihydrolipoyl-L-lysine + NAD(+)  (intracellular)

18. 2-Propyn-1-al:NAD+ oxidoreductase (MNXR15207_i), EC 1.2.1.3
   H2O + prop-2-ynal + NAD(+) ⇌ 2 H(+) + NADH(2-) + propynoate  (intracellular)
   Genes: CPR_2296
   KEGG R02940

19. MNXR22324_i, EC 1.1.1.35
   H(+) + NADH(2-) + 3,22-dioxochol-4-en-24-oyl-CoA ⇌ NAD(+) + 22-hydroxy-3-oxochol-4-en-24-oyl-CoA  (intracellular)
   Genes: MetaCyc_GI76_2298_MONOMER

20. MNXR22918_i, EC 1.8.1.4
   H(+) + NADH(2-) + an [apo BCAA dehydrogenase E2 protein] N6-lipoyl-L-lysine ⇌ an [apo BCAA dehydrogenase E2 protein] N6-dihydrolipoyl-L-lysine + NAD(+)  (intracellular)

21. MNXR37192_i, EC 2.3.1.168
   2-methylbutanoyl-CoA + an [apo BCAA dehydrogenase E2 protein] N6-dihydrolipoyl-L-lysine ⇌ [lipoamide acyltransferase] N6-S-[2-methylbutanoyl]dihydrolipoyl-L-lysine + CoA  (intracellular)

22. MNXR20554_i, EC 1.2.4.4
   (S)-3-methyl-2-oxovalerate + an [apo BCAA dehydrogenase E2 protein] N6-lipoyl-L-lysine ⇌ [lipoamide acyltransferase] N6-S-[2-methylbutanoyl]dihydrolipoyl-L-lysine + CO(2)  (intracellular)

23. MNXR22886_i, EC 4.1.1.72
   H(+) + 3-methyl-2-oxobutanoate ⇌ CO(2) + isobutyraldehyde  (intracellular)

24. MNXR22890_i, EC 1.1.1.1
   H(+) + NADH(2-) + isobutyraldehyde ⇌ isobutanol + NAD(+)  (intracellular)
   Genes: MetaCyc_GI76_459_MONOMER or MetaCyc_GI76_945_MONOMER or MetaCyc_GI76_2557_MONOMER

25. MNXR22345_i, EC 1.1.1.35
   H(+) + NADH(2-) + 3-[(3aS,4S,5R,7aS)-5-hydroxy-7a-methyl-1-oxo-octahydro-1H-inden-4-yl]-3-oxopropanoyl-CoA ⇌ NAD(+) + 3-[(3aS,4S,5R,7aS)-5-hydroxy-7a-methyl-1-oxo-octahydro-1H-inden-4-yl]-3-hydroxypropanoyl-CoA  (intracellular)
   Genes: MetaCyc_GI76_2298_MONOMER

26. MNXR22344_i, EC 4.2.1.-
   H2O + (2E)-3-[(3aS,4S,5R,7aS)-5-hydroxy-7a-methyl-1-oxo-octahydro-1H-inden-4-yl]prop-2-enoyl-CoA ⇌ 3-[(3aS,4S,5R,7aS)-5-hydroxy-7a-methyl-1-oxo-octahydro-1H-inden-4-yl]-3-hydroxypropanoyl-CoA  (intracellular)

27. MNXR21331_i, EC 1.1.1.35
   H(+) + NADH(2-) + 4-hydroxybenzoyl-acetyl-CoA ⇌ 3-(4-hydroxyphenyl)-3-hydroxy-propionyl-CoA + NAD(+)  (intracellular)
   Genes: MetaCyc_GI76_2298_MONOMER

28. MNXR62629_i, EC 1.1.1.35
   H(+) + NADH(2-) + 3-oxohexanoyl-CoA ⇌ (S)-3-hydroxyhexanoyl-CoA + NAD(+)  (intracellular)

29. MNXR21503_i
   H(+) + NADH(2-) + 3-dehydrocholate ⇌ isocholate + NAD(+)  (intracellular)

30. NADH:acceptor oxidoreductase (MNXR56309_i), EC 1.6.99.3, 1.6.99.5
   H(+) + NADH(2-) + an oxidized electron acceptor ⇌ AH2 + NAD(+)  (intracellular)
   Genes: MetaCyc_GI76_735_MONOMER or MetaCyc_GI76_1002_MONOMER or MetaCyc_GI76_1043_MONOMER
   KEGG R00281

31. MNXR57578_i, EC 4.1.99.19
   2 H(+) + 2-iminoacetate + 5'-deoxyadenosine + L-methionine zwitterion + 4-methylphenol + an oxidized electron acceptor ⇌ S-adenosyl-L-methionine + AH2 + L-tyrosine zwitterion  (intracellular)
   Genes: MetaCyc_GI76_1582_MONOMER

32. ammonia:acceptor oxidoreductase (MNXR56715_i), EC 1.7.99.1
   AH2 + hydroxylamine ⇌ NH4(+) + H2O + an oxidized electron acceptor  (intracellular)
   Genes: MetaCyc_GI76_992_MONOMER or MetaCyc_GI76_1136_MONOMER or MetaCyc_GI76_2604_MONOMER
   KEGG R00284

33. AMP,sulfite:acceptor oxidoreductase (adenosine-5'-phosphosulfate-forming) (MNXR56711_i), EC 1.8.99.2
   2 H(+) + AMP + HSO(3)(-) + an oxidized electron acceptor ⇌ AH2 + adenosine 5'-phosphosulfate  (intracellular)
   KEGG R00860

34. MNXR61977_i, EC 1.14.99.3
   2 H(+) + 3 AH2 + heme b + 3 dioxygen ⇌ Fe(2+) + 3 H2O + biliverdin(2-) + carbon monoxide + 3 an oxidized electron acceptor  (intracellular)
   Genes: MetaCyc_GI76_221_MONOMER

35. MNXR57577_i, EC 4.1.99.17
   3 H(+) + 5'-deoxyadenosine + formate + L-methionine zwitterion + 4-amino-2-methyl-5-phosphonatomethylpyrimidine(2-) + carbon monoxide ⇌ S-adenosyl-L-methionine + 5-amino-1-(5-phosphonato-D-ribosyl)imidazol-3-ium  (intracellular)
   Genes: MetaCyc_GI76_688_MONOMER

36. MNXR24120_i, EC 2.4.99.17
   2 H(+) + an epoxyqueuosine34 in tRNA + adenine + L-methionine zwitterion ⇌ a 7-aminomethyl-7-deazaguanosine34 in tRNA + S-adenosyl-L-methionine  (intracellular)
   Genes: MetaCyc_GI76_1924_MONOMER

37. MNXR63854_i, EC 2.4.2.29
   7-ammoniomethyl-7-deazaguanine + a guanine34 in tRNA ⇌ a 7-aminomethyl-7-deazaguanosine34 in tRNA + guanine  (intracellular)
   Genes: MetaCyc_GI76_1923_MONOMER

38. MNXR24172_i, EC 3.2.2.1
   H2O + guanosine ⇌ aldehydo-D-ribose + guanine  (intracellular)

39. MNXR20082_i, EC 3.2.2.7
   H2O + adenosine ⇌ adenine + aldehydo-D-ribose  (intracellular)
   Genes: MetaCyc_GI76_1982_MONOMER

40. MNXR62118_i, EC 2.7.1.15
   H(+) + ADP + D-ribose 5-phosphate ⇌ aldehydo-D-ribose + ATP  (intracellular)
   Genes: MetaCyc_GI76_1614_MONOMER

41. MNXR24255_i
   beta-D-ribose ⇌ aldehydo-D-ribose  (intracellular)

42. MNXR6175_i, EC 3.2.2.3
   H2O + uridine ⇌ uracil + aldehydo-D-ribose  (intracellular)
   Genes: MetaCyc_GI76_1982_MONOMER

43. MNXR5507_i, EC 3.2.2.-
   H2O + cytidine ⇌ aldehydo-D-ribose + cytosine  (intracellular)

44. MNXR24137_i, EC 3.2.2.27
   uracil + an AP(apurinic or apyrimidinic) site created by glycosylic bond cleavage ⇌ a DNA with uracil  (intracellular)
   Genes: MetaCyc_GI76_266_MONOMER

45. ATP:3'-dephospho-CoA 5-triphosphoribosyltransferase (MNXR55961_i), EC 2.7.8.25
   adenine + 2'-(5''-triphosphoribosyl)-3'-dephospho-CoA ⇌ ATP + 3'-dephospho-CoA(2-)  (intracellular)
   Genes: MetaCyc_GI76_1177_MONOMER
   KEGG R09675

46. MNXR21667_i, EC 2.4.2.1
   5'-chloro-5'-deoxyadenosine + phosphate ⇌ 5-chloro-5-deoxyribose 1-phosphate + adenine  (intracellular)
   Genes: MetaCyc_GI76_1404_MONOMER or MetaCyc_GI76_2521_MONOMER

47. MNXR21687_i, EC 2.4.2.1
   5'-deoxy-5'-fluoroadenosine + phosphate ⇌ 5-fluoro-5-deoxy-D-ribose-1-phosphate + adenine  (intracellular)
   Genes: MetaCyc_GI76_1404_MONOMER or MetaCyc_GI76_2521_MONOMER

48. MNXR21688_i, EC 5.3.1.-
   5-fluoro-5-deoxy-D-ribose-1-phosphate ⇌ 5-fluoro-5-deoxy-d-ribulose-1-phosphate  (intracellular)

49. MNXR21689_i
   fluoroacetaldehyde + glycerone phosphate ⇌ 5-fluoro-5-deoxy-d-ribulose-1-phosphate  (intracellular)

50. MNXR62085_i, EC 2.4.2.29
   H(+) + queuine + a guanine34 in tRNA ⇌ guanine + queuosine at position 34 of a tRNA  (intracellular)
   Genes: MetaCyc_GI76_1923_MONOMER

51. MNXR49556_i
   an epoxyqueuosine34 in tRNA ⇌ queuosine at position 34 of a tRNA  (intracellular)
   Genes: MetaCyc_GI76_1333_MONOMER

52. MNXR49040_i, EC 2.8.1.6
   H(+) + biotin + 2 5'-deoxyadenosine + 2 L-methionine zwitterion + an unsulfurated sulfur acceptor ⇌ dethiobiotin(1-) + 2 S-adenosyl-L-methionine + S-sulfanyl-[acceptor]  (intracellular)
   Genes: MetaCyc_GI76_2479_MONOMER

53. MNXR49618_i
   an L-cysteine desulfurase + S-sulfanyl-[acceptor] ⇌ an [L-cysteine desulfurase]-S-sulfanyl-L-cysteine + a sulfur acceptor  (intracellular)
   Genes: MetaCyc_GI76_2678_MONOMER or MetaCyc_GI76_1766_MONOMER

54. MNXR22265_i
   AMP + an L-cysteine desulfurase + a thiocarboxy-adenylated-[ThiS-Protein] ⇌ an [L-cysteine desulfurase]-S-sulfanyl-L-cysteine + a carboxy-adenylated-[ThiS sulfur-carrier protein]  (intracellular)

55. MNXR24160_i, EC 2.8.1.7
   L-cysteine zwitterion + an L-cysteine desulfurase ⇌ L-alanine zwitterion + an [L-cysteine desulfurase]-S-sulfanyl-L-cysteine  (intracellular)
   Genes: MetaCyc_GI76_2678_MONOMER or MetaCyc_GI76_1766_MONOMER

56. MNXR62633_i, EC 2.8.1.7
   H(+) + L-cysteine zwitterion + a sulfur acceptor ⇌ L-alanine zwitterion + S-sulfanyl-[acceptor]  (intracellular)
   Genes: MetaCyc_GI76_2678_MONOMER or MetaCyc_GI76_1766_MONOMER

57. MNXR49860_i, EC 2.8.1.-
   H(+) + S-adenosyl-L-homocysteine + 5'-deoxyadenosine + L-methionine zwitterion + an unsulfurated sulfur acceptor + 2-methylthio-N-6-isopentyl adenosine-37 tRNA ⇌ 2 S-adenosyl-L-methionine + N-6-isopentyl adenosine-37 tRNA + S-sulfanyl-[acceptor]  (intracellular)
   Genes: MetaCyc_GI76_1172_MONOMER

58. RXN-13826
   precorrin-7: C44H52N4O14 + S-adenosyl-L-methionine ⇌ precorrin-8X(7-) + S-adenosyl-L-homocysteine + 2 H(+)  (intracellular)
   Genes: MetaCyc_GI76_1254_MONOMER or MetaCyc_GI76_1255_MONOMER

59. RXN-13824
   precorrin-6B + S-adenosyl-L-methionine ⇌ precorrin-7: C44H52N4O14 + S-adenosyl-L-homocysteine + CO(2) + 3 H(+)  (intracellular)
   Genes: MetaCyc_GI76_1254_MONOMER or MetaCyc_GI76_1255_MONOMER

60. MNXR4115_i, EC 2.1.1.130
   H(+) + precorrin-3A(7-) + S-adenosyl-L-homocysteine ⇌ S-adenosyl-L-methionine + precorrin-2(7-)  (intracellular)
   Genes: MetaCyc_GI76_1253_MONOMER

61. MNXR61936_i, EC 1.3.1.76
   2 H(+) + NADH(2-) + sirohydrochlorin ⇌ H(+) + precorrin-2(7-) + NAD(+)  (intracellular)
   Genes: MetaCyc_GI76_1436_MONOMER

62. MNXR6043_i, EC 2.1.1.107
   S-adenosyl-L-homocysteine + precorrin-2(7-) ⇌ S-adenosyl-L-methionine + precorrin-1(8-)  (intracellular)
   Genes: MetaCyc_GI76_1434_MONOMER

63. S-adenosyl-L-methionine:uroporphyrinogen-III C-methyltransferase (MNXR5475_i), EC 2.1.1.107
   H(+) + S-adenosyl-L-homocysteine + precorrin-1(8-) ⇌ S-adenosyl-L-methionine + uroporphyrinogen III(8-)  (intracellular)
   Genes: MetaCyc_GI76_1434_MONOMER
   KEGG R07237

64. MNXR24116_i
   H(+) + S-adenosyl-L-homocysteine + a [protein]-N5-methyl-L-glutamine ⇌ S-adenosyl-L-methionine + a [protein]-L-glutamine  (intracellular)
   Genes: MetaCyc_GI76_2189_MONOMER

65. MNXR37817_i, EC 2.1.1.133
   S-adenosyl-L-homocysteine + cobalt-precorrin-5A ⇌ S-adenosyl-L-methionine + cobalt-precorrin-4  (intracellular)
   Genes: MetaCyc_GI76_1252_MONOMER

66. MNXR37816_i, EC 2.1.1.131
   H(+) + S-adenosyl-L-methionine + cobalt-precorrin-3 ⇌ S-adenosyl-L-homocysteine + cobalt-precorrin-4  (intracellular)
   Genes: MetaCyc_GI76_1250_MONOMER

67. MNXR36765_i, EC 2.1.1.131
   2 H(+) + precorrin-4(8-) + S-adenosyl-L-homocysteine ⇌ S-adenosyl-L-methionine + precorrin-3B  (intracellular)
   Genes: MetaCyc_GI76_1250_MONOMER

68. MNXR37261_i, EC 1.14.13.83
   H2O + NAD(+) + precorrin-3B ⇌ H(+) + NADH(2-) + precorrin-3A(7-) + dioxygen  (intracellular)

69. MNXR21502_i, EC 1.1.1.-
   H(+) + NADH(2-) + 3-dehydrocholate ⇌ cholate + NAD(+)  (intracellular)

70. 3alpha,7alpha,12alpha-trihydroxy-5beta-cholanate:NADP+ 12-oxidoreductase (MNXR7088_i), EC 1.1.1.176
   H(+) + 3alpha,7alpha-dihydroxy-12-oxo-5beta-cholanate + NADPH ⇌ cholate + NADP(+)  (intracellular)
   KEGG R02793

71. 3alpha,7alpha,12alpha-Trihydroxy-5beta-cholanate:NAD+ 7-oxidoreductase (MNXR6858_i), EC 1.1.1.159
   H(+) + NADH(2-) + 3alpha,12alpha-dihydroxy-7-oxo-5beta-cholanate ⇌ cholate + NAD(+)  (intracellular)
   Genes: MetaCyc_GI76_1009_MONOMER
   KEGG R02792

72. MNXR62610_i, EC 1.1.1.35
   H(+) + NADH(2-) + 3-oxodecanoyl-CoA ⇌ (S)-3-hydroxydecanoyl-CoA + NAD(+)  (intracellular)

73. MNXR62429_i, EC 1.1.1.35
   H(+) + NADH(2-) + acetoacetyl-CoA ⇌ (S)-3-hydroxybutanoyl-CoA(4-) + NAD(+)  (intracellular)
   Genes: MetaCyc_GI76_2297_MONOMER

74. MNXR61626_i, EC 1.1.1.157
   H(+) + NADPH + acetoacetyl-CoA ⇌ (S)-3-hydroxybutanoyl-CoA(4-) + NADP(+)  (intracellular)
   Genes: MetaCyc_GI76_2298_MONOMER or MetaCyc_GI76_2297_MONOMER

75. MNXR9994_i, EC 1.1.1.201
   H(+) + 3alpha,12alpha-dihydroxy-7-oxo-5beta-cholanate + NADPH ⇌ 7-epicholate + NADP(+)  (intracellular)

76. 12beta-hydroxysteroid:NADP+ 12-oxidoreductase (MNXR6898_i), EC 1.1.1.238
   H(+) + 3alpha,7alpha-dihydroxy-12-oxo-5beta-cholanate + NADPH ⇌ 3alpha,7alpha,12beta-trihydroxy-5beta-cholanate + NADP(+)  (intracellular)
   KEGG R03495

77. MNXR63284_i, EC 1.1.1.36
   H(+) + NADPH + acetoacetyl-CoA ⇌ (R)-3-hydroxybutanoyl-CoA(4-) + NADP(+)  (intracellular)
   Genes: MetaCyc_GI76_2298_MONOMER

78. MNXR20967_i, EC 1.3.1.10
   H(+) + a trans-Δ3-cis-Δ7-tetradecenoyl-[acp] + NADPH ⇌ a cis-Δ7-tetradecenoyl-[acp] + NADP(+)  (intracellular)

79. MNXR37316_i, EC 2.3.1.41
   a 3-oxo-cis-Δ9-hexadecenoyl-[acp] + CO(2) + holo-[acyl-carrier protein] ⇌ a cis-Δ7-tetradecenoyl-[acp] + a malonyl-[acp]  (intracellular)
   Genes: MetaCyc_GI76_1152_MONOMER or MetaCyc_GI76_1155_MONOMER

80. MNXR62388_i, EC 2.3.1.180
   a 3-oxo-glutaryl-[acp] methyl ester + CoA + CO(2) ⇌ a malonyl-[acp] + malonyl-CoA methyl ester  (intracellular)

81. MNXR37931_i
   a cis-Δ3-decenoyl-[acp] + a malonyl-[acp] ⇌ a 3-oxo-cis-Δ5-dodecenoyl-[acp] + CO(2) + holo-[acyl-carrier protein]  (intracellular)

82. MNXR24130_i, EC 1.1.1.100
   H(+) + a 3-oxo-cis-Δ5-dodecenoyl-[acp] + NADPH ⇌ a 3R-hydroxy cis Δ5-dodecenoyl-[acp] + NADP(+)  (intracellular)
   Genes: MetaCyc_GI76_363_MONOMER or MetaCyc_GI76_1154_MONOMER or MetaCyc_GI76_1904_MONOMER

83. MNXR24131_i, EC 4.2.1.59
   a trans-Δ3-cis-Δ5-dodecenoyl-[acp] + H2O ⇌ a 3R-hydroxy cis Δ5-dodecenoyl-[acp]  (intracellular)

84. MNXR20356_i, EC 1.18.1.2
   H(+) + an oxidized flavodoxin + NADPH ⇌ a reduced flavodoxin + NADP(+)  (intracellular)
   Genes: MetaCyc_GI76_1279_MONOMER

85. MNXR49917_i, EC 1.97.1.4
   S-adenosyl-L-methionine + a reduced flavodoxin + a [formate C acetyltransferase]-glycine ⇌ a [formate C acetyltransferase]-glycin -2-yl radical + a flavodoxin semiquinone + 5'-deoxyadenosine + L-methionine zwitterion  (intracellular)
   Genes: MetaCyc_GI76_1186_MONOMER

86. MNXR61744_i, EC 3.4.11.18
   H2O + a protein with N-terminal methionine ⇌ L-methionine zwitterion + a peptide  (intracellular)
   Genes: MetaCyc_GI76_1388_MONOMER or MetaCyc_GI76_2390_MONOMER

87. MNXR2930_i, EC 2.1.1.10
   H(+) + 2 L-methionine zwitterion ⇌ S-methyl-L-methionine zwitterion + homocysteine zwitterion  (intracellular)
   Genes: MetaCyc_GI76_1419_MONOMER

88. Cystathionine L-homocysteine-lyase (deaminating) (MNXR14767_i), EC 4.4.1.8
   H2O + cystathionine ⇌ homocysteine zwitterion + NH4(+) + pyruvate  (intracellular)
   Genes: CPR_0165
   KEGG R01285

89. MNXR21402_i
   N-acetylmuramoyl-L-alanyl-D-isoglutaminyl-N-(β-D-asparatyl)-L-lysyl-D-alanine-diphosphoundecaprenyl-N-acetylglucosamine + NH4(+) ⇌ N-acetylmuramoyl-L-alanyl-D-isoglutaminyl-N-(β-D-asparaginyl)-L-lysyl-D-alanine-diphosphoundecaprenyl-N-acetylglucosamine + H2O  (intracellular)

90. MNXR62355_i, EC 2.4.1.129
   H(+) + a peptidoglycan dimer (tetrapeptide) + Undecaprenyl diphosphate ⇌ 2 N-acetylmuramoyl-L-alanyl-D-isoglutaminyl-N-(β-D-asparaginyl)-L-lysyl-D-alanine-diphosphoundecaprenyl-N-acetylglucosamine  (intracellular)

91. MNXR21404_i
   H(+) + N-acetylmuramoyl-L-alanyl-D-glutamyl-L-lysyl-D-alanine-diphosphoundecaprenyl-N-acetylglucosamine + NH4(+) ⇌ H(+) + N-acetylmuramoyl-L-alanyl-D-isoglutaminyl-L-lysyl-D-alanyl-diphosphoundecaprenyl-N-acetylglucosamine + H2O  (intracellular)

92. MNXR21403_i, EC 6.3.1.12
   H(+) + N-acetylmuramoyl-L-alanyl-D-isoglutaminyl-N-(β-D-asparatyl)-L-lysyl-D-alanine-diphosphoundecaprenyl-N-acetylglucosamine + ADP + phosphate ⇌ N-acetylmuramoyl-L-alanyl-D-isoglutaminyl-L-lysyl-D-alanyl-diphosphoundecaprenyl-N-acetylglucosamine + ATP + D-aspartate(1-)  (intracellular)

93. MNXR24226_i
   H(+) + NH4(+) ⇌ NH4(+)  (intracellular)

94. MNXR62931_i, EC 1.4.3.19
   H(+) + 2-iminoacetate + H2O ⇌ NH4(+) + glyoxylate  (intracellular)

95. RXN-13990
   L-4-hydroxy-2-keto-glutarate: C5H4O6 ⇌ glyoxylate + pyruvate  (intracellular)
   Genes: MetaCyc_GI76_412_MONOMER

96. MNXR61613_i, EC 2.7.3.9
   pyruvate + 3'-phospho-L-histidine ⇌ a [protein]-L-histidine + phosphoenolpyruvate  (intracellular)
   Genes: MetaCyc_GI76_2366_MONOMER

97. MNXR62005_i, EC 2.7.1.69
   3'-phospho-L-histidine + alpha-lactose ⇌ lactose 6-phosphate + a [protein]-L-histidine  (intracellular)
   Genes: MetaCyc_GI76_105_MONOMER or MetaCyc_GI76_416_MONOMER or MetaCyc_GI76_953_MONOMER or MetaCyc_GI76_1525_MONOMER or MetaCyc_GI76_2135_MONOMER or MetaCyc_GI76_2211_MONOMER or MetaCyc_GI76_2598_MONOMER or MetaCyc_GI76_2617_MONOMER or MetaCyc_GI76_2619_MONOMER

98. MNXR61950_i, EC 2.7.1.69
   H2O + a [protein]-L-histidine + D-fructofuranose 1-phosphate(2-) ⇌ keto-D-fructose + 3'-phospho-L-histidine  (intracellular)
   Genes: MetaCyc_GI76_105_MONOMER or MetaCyc_GI76_416_MONOMER or MetaCyc_GI76_953_MONOMER or MetaCyc_GI76_1525_MONOMER or MetaCyc_GI76_2135_MONOMER or MetaCyc_GI76_2211_MONOMER or MetaCyc_GI76_2598_MONOMER or MetaCyc_GI76_2617_MONOMER or MetaCyc_GI76_2619_MONOMER

99. MNXR37417_i, EC 2.7.1.4
   H(+) + ADP + beta-D-fructofuranose 6-phosphate(2-) ⇌ keto-D-fructose + ATP  (intracellular)
   Genes: MetaCyc_GI76_928_MONOMER or MetaCyc_GI76_1522_MONOMER

100. MNXR61610_i, EC 2.7.1.69
   sucrose + 3'-phospho-L-histidine ⇌ a [protein]-L-histidine + sugar phosphate  (intracellular)
   Genes: MetaCyc_GI76_105_MONOMER or MetaCyc_GI76_416_MONOMER or MetaCyc_GI76_953_MONOMER or MetaCyc_GI76_1525_MONOMER or MetaCyc_GI76_2135_MONOMER or MetaCyc_GI76_2211_MONOMER or MetaCyc_GI76_2598_MONOMER or MetaCyc_GI76_2617_MONOMER or MetaCyc_GI76_2619_MONOMER

101. MNXR62608_i, EC 4.1.1.32
   CO(2) + phosphoenolpyruvate + IDP ⇌ ITP(3-) + oxaloacetate  (intracellular)
   Genes: MetaCyc_GI76_1173_MONOMER

102. citrate oxaloacetate-lyase (forming acetate from the pro-S carboxymethyl group of citrate) (MNXR1171_i), EC 4.1.3.6
   citrate ⇌ acetate + oxaloacetate  (intracellular)
   Genes: CPR_1163 or CPR_1164 or CPR_1165 or MetaCyc_GI76_1179_MONOMER or MetaCyc_GI76_1180_MONOMER
   KEGG R00362

103. O3-acetyl-L-serine:thiosulfate 2-amino-2-carboxyethyltransferase (reducing, L-cysteine-forming) (MNXR15807_i), EC 2.5.1.47, 2.5.1.49, 4.2.99.8
   H(+) + thioredoxin + trioxidosulfanidosulfate(1-) + O-acetyl-L-serine zwitterion ⇌ thioredoxin disulfide + acetate + L-cysteine zwitterion + HSO(3)(-)  (intracellular)
   Genes: CPR_0166 or CPR_1322
   KEGG R04859

104. O3-Acetyl-L-serine acetate-lyase (adding hydrogen sulfide) (MNXR15376_i), EC 2.5.1.47
   2 H(+) + acetate + L-selenocysteine zwitterion ⇌ H(+) + O-acetyl-L-serine zwitterion + hydrogen selenide  (intracellular)
   Genes: MetaCyc_GI76_181_MONOMER or MetaCyc_GI76_1335_MONOMER
   KEGG R03601

105. MNXR62832_i, EC 3.1.1.53
   H2O + N-acetyl-9-O-acetylneuraminate ⇌ H(+) + acetate + N-acetylneuraminate  (intracellular)
   Genes: MetaCyc_GI76_896_MONOMER

106. MNXR61700_i, EC 3.2.1.18
   H2O + a sialyloligosaccharide ⇌ an oligosaccharide + N-acetylneuraminate  (intracellular)
   Genes: MetaCyc_GI76_896_MONOMER

107. MNXR62831_i, EC 3.1.1.53
   H2O + N-acetyl-4-O-acetylneuraminate ⇌ H(+) + acetate + N-acetylneuraminate  (intracellular)

108. MNXR61854_i, EC 4.1.3.3
   pyruvate + N-acetyl-alpha-D-mannosamine ⇌ N-acetylneuraminate  (intracellular)
   Genes: MetaCyc_GI76_190_MONOMER

109. MNXR20227_i, EC 3.1.2.16
   6 H2O + a [citrate-lyase] (acetyl form) ⇌ 6 acetate + a [citrate-lyase] (thiol form)  (intracellular)

110. MNXR19391_i, EC 2.3.1.49
   S-acetylphosphopantotheine(2-) + a [citrate-lyase] (thiol form) ⇌ D-pantetheine 4'-phosphate + a [citrate-lyase] (acetyl form)  (intracellular)

111. MNXR20229_i, EC 2.8.3.10
   citrate + a [citrate-lyase] (acetyl form) ⇌ a [citrate-lyase] (citryl form) + acetate  (intracellular)
   Genes: MetaCyc_GI76_1179_MONOMER or MetaCyc_GI76_1180_MONOMER or MetaCyc_GI76_1181_MONOMER

112. MNXR20228_i, EC 4.1.3.34
   oxaloacetate + a [citrate-lyase] (acetyl form) ⇌ a [citrate-lyase] (citryl form)  (intracellular)
   Genes: MetaCyc_GI76_1179_MONOMER or MetaCyc_GI76_1180_MONOMER

113. Acetyl-CoA:citrate CoA-transferase (MNXR8345_i), EC 2.8.3.10
   citrate + acetyl-CoA(4-) ⇌ (3S)-citryl-CoA(6-) + acetate  (intracellular)
   Genes: MetaCyc_GI76_1181_MONOMER
   KEGG R01323

114. MNXR20224_i, EC 6.2.1.22
   acetate + ATP + a [citrate-lyase] (thiol form) ⇌ diphosphate(3-) + AMP + a [citrate-lyase] (acetyl form)  (intracellular)
   Genes: MetaCyc_GI76_1178_MONOMER

115. Deoxynucleoside triphosphate:DNA deoxynucleotidyltransferase (MNXR59141_i), EC 2.7.7.31, 2.7.7.49, 2.7.7.7
   2'-deoxyribonucleoside triphosphate + DNA ⇌ diphosphate(3-) + DNA  (intracellular)
   Genes: MetaCyc_GI76_1407_MONOMER or MetaCyc_GI76_2_MONOMER or MetaCyc_GI76_58_MONOMER or MetaCyc_GI76_1550_MONOMER or MetaCyc_GI76_1674_MONOMER or MetaCyc_GI76_1973_MONOMER or MetaCyc_GI76_2026_MONOMER or MetaCyc_GI76_2457_MONOMER
   KEGG R00379

116. MNXR37948_i, EC 3.1.11.-
   DNA ⇌ a nucleoside monophosphate  (intracellular)
   Genes: MetaCyc_GI76_1649_MONOMER

117. MNXR61637_i, EC 3.1.11.6
   H2O + single-stranded DNA ⇌ a single-stranded oligodeoxyribonucleotide + a nucleoside monophosphate  (intracellular)
   Genes: MetaCyc_GI76_1800_MONOMER or MetaCyc_GI76_1801_MONOMER

118. MNXR38001_i, EC 3.1.13.5
   a tRNA precursor with a 5' extension and a short 3' extension ⇌ a tRNA precursor with a 5' extension + a nucleoside monophosphate  (intracellular)

119. MNXR37944_i, EC 3.1.13.1
   a tRNA precursor with a 5' extension and a long 3' trailer ⇌ a tRNA precursor with a 5' extension + a nucleoside monophosphate  (intracellular)
   Genes: MetaCyc_GI76_1307_MONOMER

120. MNXR37999_i, EC 2.7.7.56
   ribonucleoside diphosphate + a tRNA precursor with a 5' extension ⇌ a tRNA precursor with a 5' extension and a short 3' extension + phosphate  (intracellular)
   Genes: MetaCyc_GI76_2254_MONOMER

121. MNXR24313_i, EC 3.1.26.12
   a polycistronic tRNA precursor ⇌ a tRNA precursor with a 5' extension and a short 3' extension + a polycistronic tRNA precursor  (intracellular)
   Genes: MetaCyc_GI76_2109_MONOMER

122. MNXR19665_i, EC 3.1.26.5
   a tRNA precursor with a 5' extension and a short 3' extension ⇌ a single-stranded RNA + a tRNA precursor with a short 3' extension  (intracellular)
   Genes: MetaCyc_GI76_2109_MONOMER or MetaCyc_GI76_2690_MONOMER

123. MNXR19661_i, EC 3.1.26.12
   RNase E degradation substrate mRNA ⇌ a single-stranded RNA  (intracellular)
   Genes: MetaCyc_GI76_2109_MONOMER

124. MNXR24321_i, EC 3.1.26.12
   RNase E mRNA processing substrate ⇌ RNase E processing product mRNA + a single-stranded RNA  (intracellular)
   Genes: MetaCyc_GI76_2109_MONOMER

125. MNXR19663_i, EC 3.1.26.3
   RNase III mRNA processing substrate ⇌ RNase III processing product mRNA + 2 a single-stranded RNA  (intracellular)
   Genes: MetaCyc_GI76_2109_MONOMER or MetaCyc_GI76_1701_MONOMER

126. MNXR24308_i, EC 3.1.26.5
   a tRNA precursor with a 5' extension ⇌ a single-stranded RNA + an uncharged tRNA  (intracellular)
   Genes: MetaCyc_GI76_2109_MONOMER or MetaCyc_GI76_2690_MONOMER

127. MNXR24322_i, EC 3.1.26.12
   5S rRNA + 2 a single-stranded RNA ⇌ 9S rRNA  (intracellular)
   Genes: MetaCyc_GI76_2109_MONOMER

128. MNXR24323_i, EC 3.1.26.12
   RNase G degradation substrate mRNA ⇌ 2 a single-stranded RNA  (intracellular)
   Genes: MetaCyc_GI76_2109_MONOMER

129. MNXR38002_i, EC 3.1.13.5
   a tRNA precursor with a short 3' extension ⇌ an uncharged tRNA + a nucleoside monophosphate  (intracellular)

130. MNXR38000_i, EC 2.7.7.56
   ribonucleoside diphosphate + an uncharged tRNA ⇌ a tRNA precursor with a short 3' extension + phosphate  (intracellular)
   Genes: MetaCyc_GI76_2254_MONOMER

131. MNXR36846_i, EC 3.1.11.2
   DNA ⇌ DNA + a nucleoside monophosphate  (intracellular)
   Genes: MetaCyc_GI76_1208_MONOMER

132. MNXR61655_i, EC 3.1.26.4
   H2O + a RNA-DNA hybrid ⇌ DNA + a nucleoside monophosphate  (intracellular)
   Genes: MetaCyc_GI76_1449_MONOMER or MetaCyc_GI76_1689_MONOMER

133. MNXR62054_i, EC 3.6.1.9
   H2O + a dinucleotide (nucleic acid) ⇌ 2 H(+) + 2 a nucleoside monophosphate  (intracellular)
   Genes: MetaCyc_GI76_1380_MONOMER

134. RXN0-7023
   RNase R degradation substrate RNA: + H2O ⇌ a nucleoside monophosphate + a diribonucleotide:  (intracellular)
   Genes: MetaCyc_GI76_1307_MONOMER

135. 5'-ribonucleotide phosphohydrolase (MNXR36394_i), EC 3.1.3.31, 3.1.3.5
   H2O + a nucleoside monophosphate ⇌ ribonucleoside + phosphate  (intracellular)
   Genes: MetaCyc_GI76_203_MONOMER
   KEGG R07297

136. MNXR36848_i, EC 3.1.13.1
   a nucleoside monophosphate ⇌ RNase II degradation substrate mRNA  (intracellular)
   Genes: MetaCyc_GI76_2109_MONOMER

137. MNXR37998_i, EC 3.1.13.1
   a tRNA precursor with a 5' extension and a long 3' trailer ⇌ a tRNA precursor with a 5' extension and a short 3' extension + a nucleoside monophosphate  (intracellular)
   Genes: MetaCyc_GI76_2109_MONOMER

138. MNXR61938_i, EC 6.5.1.2
   DNA + NAD(+) + (deoxynucleotides)(m) ⇌ AMP + beta-nicotinamide D-ribonucleotide + (deoxynucleotides)(m)  (intracellular)
   Genes: MetaCyc_GI76_2259_MONOMER

139. MNXR61738_i, EC 3.2.2.21
   DNA + an alkylated nucleobase ⇌ an alkylated DNA + H2O  (intracellular)
   Genes: MetaCyc_GI76_2597_MONOMER

140. MNXR24306_i, EC 3.1.26.12
   a polycistronic tRNA precursor ⇌ a polycistronic tRNA precursor + a tRNA precursor with a 5' extension and a long 3' trailer  (intracellular)
   Genes: MetaCyc_GI76_2109_MONOMER

141. MNXR20784_i, EC 6.3.4.5
   H(+) + canavaninosuccinate + diphosphate(3-) + AMP ⇌ O-ureidohomoserine + ATP + L-aspartate(1-)  (intracellular)
   Genes: MetaCyc_GI76_2196_MONOMER

142. MNXR36924_i, EC 3.4.13.21
   an L-amino acid + L-aspartate(1-) ⇌ a dipetide with aspartate at N-terminal + H2O  (intracellular)
   Genes: MetaCyc_GI76_1247_MONOMER or MetaCyc_GI76_1905_MONOMER

143. MNXR62985_i, EC 6.3.2.29
   ATP + L-aspartate(1-) + cyanophycin primer ⇌ ADP + phosphate + cyanophycin primer-L-aspartate  (intracellular)
   Genes: MetaCyc_GI76_2199_MONOMER

144. MNXR62986_i, EC 6.3.2.30
   ATP + L-argininium(1+) + cyanophycin primer-L-aspartate ⇌ ADP + cyanophycin macromolecule + phosphate  (intracellular)
   Genes: MetaCyc_GI76_2199_MONOMER

145. MNXR61758_i, EC 3.4.15.6
   H2O + cyanophycin macromolecule ⇌ beta-L-aspartyl-L-arginine  (intracellular)
   Genes: MetaCyc_GI76_2200_MONOMER

146. MNXR61844_i, EC 6.3.2.30
   ADP + cyanophycin macromolecule + phosphate ⇌ [cyanophycin]-L-aspartate + ATP + L-argininium(1+)  (intracellular)
   Genes: MetaCyc_GI76_2199_MONOMER